515621.3 (emmamglass/PATHGENN): Aminobenzoate degradation
Organism: Clostridium botulinum Ba4 str. 657
4 reactions and 5 genes.
The model file names no subsystems; reactions are grouped by the subsystem or pathway that their identifiers have in BiGG, VMH, KEGG or MetaCyc, so a group may be only a fragment of its pathway.
Gene identifiers with a prefix, such as cbb:CLD_1722, appear to be sequence matches in KEGG and can belong to other species.

- 3-Hydroxy-5-oxohexanoate + Acetyl-CoA <-> 3-Hydroxy-5-oxohexanoyl-CoA + Acetate in the cytosol. 3-hydroxy-5-oxohexanoyl-CoA:acetate CoA-transferase (EC 2.8.3.-, 2.8.3.8), encoded by cbb:CLD_1722 or cby:CLM_3218.
- Vanillin + H2O + NAD <-> Vanillate + NADH + 2 H+ in the cytosol. vanillin:NAD oxidoreductase (EC 1.2.1.67), encoded by phr:C6569_00880.
- (S)-Mandelate + FMN <-> Benzoylformate + FMNH2 in the cytosol. (S)-2-Hydroxy-2-Phenylacetate:Acceptor 2-Oxidoreductase (EC 1.1.99.31), encoded by bhm:D558_0941.
- Benzamide + H2O -> NH3 + Benzoate in the cytosol. Acylamide aminohydrolase (EC 3.5.1.4), encoded by lagg:B0E33_10030.